L-lysine biosynthesis III in an organism or community that the file does not name
Subsystem of ecoli_k12-draft (kshitijtandon/fisabio-gapseq-workshop), a genome-scale metabolic model of an organism or community that the file does not name. It holds 6 reactions and 6 genes.

- H+ + meso-2,6-Diaminopimelate => CO2 + L-Lysine in the cytosol. meso-2,6-diaminoheptanedioate carboxy-lyase (L-lysine-forming) (EC 4.1.1.20), encoded by NP_417315.1.
- ATP + L-Aspartate <=> ADP + 4-Phospho-L-aspartate in the cytosol. ATP:L-aspartate 4-phosphotransferase (EC 2.7.2.4), encoded by NP_414543.1 or NP_418375.1.
- Phosphate + NADP + L-Aspartate4-semialdehyde <=> H+ + NADPH + 4-Phospho-L-aspartate in the cytosol. L-Aspartate-4-semialdehyde:NADP+ oxidoreductase (phosphorylating) (EC 1.2.1.11), encoded by NP_417891.1.
- Pyruvate + L-Aspartate4-semialdehyde => H2O + H+ + (2S,4S)-4-Hydroxy-2,3,4,5-tetrahydrodipicolinate in the cytosol. L-Aspartate-4-semialdehyde hydro-lyase (adding pyruvate and cyclizing) (EC 4.3.3.7, 4.2.1.52), encoded by NP_416973.1.
- H+ + NADH + (2S,4S)-4-Hydroxy-2,3,4,5-tetrahydrodipicolinate => H2O + NAD + tetrahydrodipicolinate in the cytosol. 2,3,4,5-Tetrahydrodipicolinate:NAD+ oxidoreductase (EC 1.17.1.8, 1.3.1.26), encoded by NP_414572.1.
- H+ + NADPH + (2S,4S)-4-Hydroxy-2,3,4,5-tetrahydrodipicolinate => H2O + NADP + tetrahydrodipicolinate in the cytosol. 2,3,4,5-Tetrahydrodipicolinate:NADP+ oxidoreductase (EC 1.17.1.8, 1.3.1.26), encoded by NP_414572.1.

Genes: NP_417315.1, NP_414543.1, NP_418375.1, NP_417891.1, NP_416973.1, NP_414572.1